One subsystem of Model Exported from COBRA Toolbox (emilpaulitz/PCM), a genome-scale metabolic model of an organism or community that the file does not name: 3 reactions and 3 genes.

1. ATP:cytidine 5'-phosphotransferase, EC 2.7.1.213, 2.7.1.48
   Adenosine 5-triphosphate + Cytidine → Adenosine 5-diphosphate + Cytidine 5-monophosphate + H+, proton  (chloroplast)
   Genes: lcl_JAFBII010000005.1_prot_KAH7683138.1_2601
   Note: Imported from aragem model, gpr from Uniprot

2. cytidine aminohydrolase, EC 3.5.4.5
   H2O, water + H+, proton + Cytidine → Ammonia + Uridine  (chloroplast)
   Genes: Potri.006G150600 or Potri.018G066400
   Note: Evidence and GPR from Uniprot or BRENDA

3. ATP:uridine 5'-phosphotransferase, EC 2.7.1.213, 2.7.1.48
   Adenosine 5-triphosphate + Uridine → Adenosine 5-diphosphate + H+, proton + Uridine 5-phosphate  (chloroplast)
   Genes: lcl_JAFBII010000005.1_prot_KAH7683138.1_2601
   Note: Imported from aragem model, gpr from Uniprot

Genes: lcl_JAFBII010000005.1_prot_KAH7683138.1_2601, Potri.006G150600, Potri.018G066400

Subsystem: MetaCyc:pyrimidine ribonucleosides salvage I